One subsystem of Path2Models BMID000000141964, a genome-scale metabolic model of Cyanothece sp. (strain PCC 8802): 6 reactions and 4 genes.
The model assigns no subsystems; reactions are grouped by the KEGG pathway of their KEGG reaction, so a group may be only a fragment of its pathway. Arrows are two-way because the pipeline did not curate directions.

reaction | equation | compartment | EC | gene rule | PMID
R07771 | AMP + a [lipoyl-carrier protein] N6-lipoyl-L-lysine ⇌ lipoyl-AMP(1-) + apoprotein | intracellular | 2.7.7.63 | Cyan8802_3358 | -
ATP:lipoate adenylyltransferase | H(+) + lipoate + ATP ⇌ diphosphate(3-) + lipoyl-AMP(1-) | intracellular | 2.7.7.63 | Cyan8802_3358 | -
lipoyl-[acp]:protein N6-lipoyltransferase | holo-[acyl-carrier protein] + a [lipoyl-carrier protein] N6-lipoyl-L-lysine ⇌ Lipoyl-[acp] + apoprotein | intracellular | 2.3.1.181 | Cyan8802_3220 | -
octanoyl-[acp]:sulfur sulfurtransferase | 2 5'-deoxyadenosine + 2 L-methionine zwitterion + Lipoyl-[acp] ⇌ 2 S-adenosyl-L-methionine + 2 a sulfur acceptor + octanoyl-[acyl-carrier protein] | intracellular | 2.8.1.8 | Cyan8802_2544 or Cyan8802_3156 | -
protein N6-(octanoyl)lysine:sulfur sulfurtransferase | 2 5'-deoxyadenosine + 2 L-methionine zwitterion + a [lipoyl-carrier protein] N6-lipoyl-L-lysine ⇌ 2 S-adenosyl-L-methionine + Protein N6-(octanoyl)lysine + 2 a sulfur acceptor | intracellular | 2.8.1.8 | Cyan8802_2544 or Cyan8802_3156 | -
octanoyl-[acp]:protein N6-octanoyltransferase | apoprotein + octanoyl-[acyl-carrier protein] ⇌ Protein N6-(octanoyl)lysine + holo-[acyl-carrier protein] | intracellular | 2.3.1.181 | Cyan8802_3220 | -

Genes: Cyan8802_2544, Cyan8802_3156, Cyan8802_3220, Cyan8802_3358

Subsystem: Lipoic acid metabolism